Path2Models BMID000000141156: Cysteine and methionine metabolism
Organism: Escherichia coli (strain SE11)
41 reactions and 46 genes.
The model assigns no subsystems; reactions are grouped by the KEGG pathway of their KEGG reaction, so a group may be only a fragment of its pathway. Arrows are two-way because the pipeline did not curate directions.

1. ATP:L-aspartate 4-phosphotransferase (MNXR861_i), EC 2.7.2.4
   ATP + L-aspartate(1-) <-> 4-phosphonato-L-aspartic acid(2-) + ADP  (intracellular)
   Genes: ECSE_0002 or ECSE_4234 or ECSE_4313 or MetaCyc_GHUU_2_MONOMER or MetaCyc_GHUU_4316_MONOMER or MetaCyc_GHUU_4408_MONOMER
   KEGG R00480

2. L-Aspartate-4-semialdehyde:NADP+ oxidoreductase (phosphorylating) (MNXR832_i), EC 1.2.1.11
   H(+) + 4-phosphonato-L-aspartic acid(2-) + NADPH <-> L-aspartate 4-semialdehyde + NADP(+) + phosphate  (intracellular)
   Genes: ECSE_3702 or MetaCyc_GHUU_3768_MONOMER
   KEGG R02291

3. L-Homoserine:NAD+ oxidoreductase (MNXR3044_i), EC 1.1.1.3
   H(+) + NADH(2-) + L-aspartate 4-semialdehyde <-> L-homoserine zwitterion + NAD(+)  (intracellular)
   Genes: ECSE_0002 or ECSE_4234
   KEGG R01773

4. L-homoserine:NADP+ oxidoreductase (MNXR3045_i), EC 1.1.1.3
   H(+) + L-aspartate 4-semialdehyde + NADPH <-> L-homoserine zwitterion + NADP(+)  (intracellular)
   Genes: ECSE_0002 or ECSE_4234 or MetaCyc_GHUU_2_MONOMER or MetaCyc_GHUU_4316_MONOMER
   KEGG R01775

5. Succinyl-CoA:L-homoserine O-succinyltransferase (MNXR3051_i), EC 2.3.1.46
   CoA + O-succinyl-L-homoserinate(1-) <-> L-homoserine zwitterion + succinyl-CoA(5-)  (intracellular)
   Genes: ECSE_4298
   KEGG R01777

6. Methylthioadenosine methylthioribohydrolase (MNXR55735_i), EC 3.2.2.16, 3.2.2.9
   adenine + 5-S-methyl-5-thio-alpha-D-ribofuranose <-> 5'-S-methyl-5'-thioadenosine + H2O  (intracellular)
   Genes: ECSE_0160 or MetaCyc_GHUU_160_MONOMER
   KEGG R01401

7. S-adenosylmethioninamine:putrescine 3-aminopropyltransferase (MNXR4892_i), EC 2.5.1.16
   H(+) + spermidine(3+) + 5'-S-methyl-5'-thioadenosine <-> putrescine + S-adenosylmethioninaminium  (intracellular)
   Genes: ECSE_0121 or MetaCyc_GHUU_121_MONOMER
   KEGG R01920

8. S-adenosyl-L-methionine carboxy-lyase [(5-deoxy-5-adenosyl)(3-aminopropyl)methylsulfonium-forming] (MNXR484_i), EC 4.1.1.50
   H(+) + S-adenosyl-L-methionine <-> CO(2) + S-adenosylmethioninaminium  (intracellular)
   Genes: ECSE_0120 or MetaCyc_GHUU_120_MONOMER
   KEGG R00178

9. S-adenosylmethioninamine:spermidine 3-aminopropyltransferase (MNXR4895_i), EC 2.5.1.16, 2.5.1.22
   H(+) + 5'-S-methyl-5'-thioadenosine + spermine(4+) <-> spermidine(3+) + S-adenosylmethioninaminium  (intracellular)
   Genes: ECSE_0121
   KEGG R02869

10. S-methyl-5'-thioadenosine:phosphate S-methyl-5-thio-alpha-D-ribosyl-transferase (MNXR3639_i), EC 2.4.2.28
   adenine + S-methyl-5-thio-alpha-D-ribose 1-phosphate(2-) <-> 5'-S-methyl-5'-thioadenosine + phosphate  (intracellular)
   Genes: MetaCyc_GHUU_160_MONOMER
   KEGG R01402

11. L-cystathionine L-homocysteine-lyase (deaminating; pyruvate-forming) (MNXR1361_i), EC 4.4.1.8
   H2O + L-cystathionine dizwitterion <-> homocysteine zwitterion + NH4(+) + pyruvate  (intracellular)
   Genes: ECSE_1743 or ECSE_3292 or MetaCyc_GHUU_1771_MONOMER or MetaCyc_GHUU_3349_MONOMER
   KEGG R01286

12. 5-Methyltetrahydrofolate:L-homocysteine S-methyltransferase (MNXR3495_i), EC 2.1.1.13, 2.1.1.14
   L-methionine zwitterion + (6S)-5,6,7,8-tetrahydrofolate <-> homocysteine zwitterion + 5-methyltetrahydrofolate(2-)  (intracellular)
   Genes: ECSE_4304 or ECSE_4117 or MetaCyc_GHUU_4399_MONOMER
   KEGG R00946

13. 5-Methyltetrahydropteroyltri-L-glutamate:L-homocysteine S-methyltransferase (MNXR7613_i), EC 2.1.1.14
   homocysteine zwitterion + 5-methyltetrahydropteroyltri-L-glutamate(4-) <-> tetrahydropteroyltri-L-glutamate(4-) + L-methionine zwitterion  (intracellular)
   Genes: ECSE_4117 or ECSE_4304 or MetaCyc_GHUU_4194_MONOMER
   KEGG R04405

14. R07396 (MNXR32571_i), EC 2.6.1.2, 2.6.1.42, 2.6.1.5, 2.6.1.57, 2.6.1.6, 2.6.1.73
   4-methylthio-2-oxobutanoate + L-glutamate <-> 2-oxoglutarate + L-methionine zwitterion  (intracellular)
   Genes: ECSE_4347
   KEGG R07396

15. L-cysteate:2-oxoglutarate aminotransferase (MNXR31786_i), EC 2.6.1.1
   2-oxoglutarate + L-cysteate(1-) <-> 3-sulfonatopyruvate(2-) + L-glutamate  (intracellular)
   Genes: ECSE_0987
   KEGG R02433

16. 3-sulfino-L-alanine:2-oxoglutarate aminotransferase (MNXR54915_i), EC 2.6.1.-, 2.6.1.1
   2-oxoglutarate + 3-sulfino-L-alanine <-> 3-sulfinyl-pyruvate + L-glutamate  (intracellular)
   Genes: ECSE_0987
   KEGG R02619

17. L-Cysteine:2-oxoglutarate aminotransferase (MNXR30967_i), EC 2.6.1.1, 2.6.1.3
   2-oxoglutarate + L-cysteine zwitterion <-> 3-mercaptopyruvate + L-glutamate  (intracellular)
   Genes: ECSE_0987
   KEGG R00895

18. 3-Mercaptopyruvate:cyanide sulfurtransferase (MNXR5885_i), EC 2.8.1.2
   pyruvate + trioxidosulfanidosulfate(1-) <-> 3-mercaptopyruvate + HSO(3)(-)  (intracellular)
   Genes: ECSE_1928 or ECSE_2807
   KEGG R03105

19. L-cysteine:2-oxoglutarate aminotransferase (MNXR1357_i), EC 2.6.1.1
   2-oxoglutarate + L-cysteine zwitterion <-> 3-mercaptopyruvate + glutamate(1-)  (intracellular)
   Genes: ECSE_0987
   KEGG R00896

20. O-acetyl-L-homoserine acetate-lyase (L-homocysteine forming) (MNXR14935_i), EC 2.5.1.49
   H(+) + thioredoxin + trioxidosulfanidosulfate(1-) + O-acetyl-L-homoserine zwitterion <-> homocysteine zwitterion + thioredoxin disulfide + acetate + HSO(3)(-)  (intracellular)
   Genes: ECSE_4233
   KEGG R02026

21. O3-acetyl-L-serine:hydrogen-sulfide 2-amino-2-carboxyethyltransferase (MNXR30965_i), EC 2.5.1.47, 2.5.1.49, 2.5.1.65, 4.2.99.8
   acetate + L-cysteine zwitterion <-> O-acetyl-L-serine zwitterion + hydrogen sulfide  (intracellular)
   Genes: ECSE_2705 or ECSE_2711 or MetaCyc_GHUU_2752_MONOMER or MetaCyc_GHUU_2758_MONOMER
   KEGG R00897

22. acetyl-CoA:L-serine O-acetyltransferase (MNXR4808_i), EC 2.3.1.30
   CoA + O-acetyl-L-serine zwitterion <-> acetyl-CoA(4-) + L-serine  (intracellular)
   Genes: ECSE_3889 or MetaCyc_GHUU_3956_MONOMER
   KEGG R00586

23. L-Serine hydro-lyase (MNXR4815_i), EC 4.3.1.17
   2-aminoacrylic acid + H2O <-> L-serine  (intracellular)
   Genes: ECSE_1988 or ECSE_3057 or ECSE_3396
   KEGG R00590

24. L-serine hydro-lyase (adding homocysteine; L-cystathionine-forming) (MNXR1363_i), EC 4.2.1.22
   H2O + L-cystathionine dizwitterion <-> homocysteine zwitterion + L-serine  (intracellular)
   Genes: MetaCyc_GHUU_2752_MONOMER or MetaCyc_GHUU_2758_MONOMER
   KEGG R01290

25. S-(5-deoxy-D-ribos-5-yl)-L-homocysteine homocysteine-lyase [(4S)-4,5-dihydroxypentan-2,3-dione-forming] (MNXR4623_i), EC 4.4.1.21
   homocysteine zwitterion + (S)-4,5-dihydroxypentane-2,3-dione <-> S-(5-deoxy-D-ribos-5-yl)-L-homocysteine zwitterion  (intracellular)
   Genes: ECSE_2940 or MetaCyc_GHUU_2991_MONOMER
   KEGG R01291

26. S-Adenosyl-L-homocysteine homocysteinylribohydrolase (MNXR579_i), EC 3.2.2.9
   adenine + S-(5-deoxy-D-ribos-5-yl)-L-homocysteine zwitterion <-> S-adenosyl-L-homocysteine + H2O  (intracellular)
   Genes: ECSE_0160 or MetaCyc_GHUU_160_MONOMER
   KEGG R00194

27. S-Adenosyl-L-methionine:DNA (cytosine-5-)-methyltransferase (MNXR59724_i), EC 2.1.1.37
   H(+) + a DNA 5-methylcytosine + S-adenosyl-L-homocysteine <-> DNA-Cytosines + S-adenosyl-L-methionine  (intracellular)
   Genes: ECSE_2191 or MetaCyc_GHUU_2225_MONOMER
   KEGG R04858

28. ATP:L-methionine S-adenosyltransferase (MNXR3487_i), EC 2.5.1.6
   H2O + ATP + L-methionine zwitterion <-> diphosphate(3-) + S-adenosyl-L-methionine + phosphate  (intracellular)
   Genes: ECSE_3210 or MetaCyc_GHUU_3266_MONOMER
   KEGG R00177

29. S-Adenosyl-L-methionine:L-homocysteine S-methyltransferase (MNXR2929_i), EC 2.1.1.-, 2.1.1.10
   H(+) + S-adenosyl-L-homocysteine + L-methionine zwitterion <-> homocysteine zwitterion + S-adenosyl-L-methionine  (intracellular)
   Genes: ECSE_4117 or ECSE_4304
   KEGG R00650

30. O4-succinyl-L-homoserine:hydrogen sulfide S-(3-amino-3-carboxypropyl)transferase (MNXR32404_i), EC 2.5.1.-, 2.5.1.48, 4.2.99.9
   O-succinyl-L-homoserinate(1-) + hydrogen sulfide <-> homocysteine zwitterion + succinate(2-)  (intracellular)
   Genes: ECSE_4233
   KEGG R01288

31. Trimethylaminoacetate:L-homosysteine S-methyltransferase (MNXR949_i), EC 2.1.1.5
   homocysteine zwitterion + betaine <-> N,N-dimethylglycine zwitterion + L-methionine zwitterion  (intracellular)
   Genes: ECSE_4117 or ECSE_4304
   KEGG R02821

32. L-Methionine:oxygen oxidoreductase (deaminating) (MNXR10201_i), EC 1.4.3.2
   H2O + dioxygen + L-methionine zwitterion <-> NH4(+) + hydrogen peroxide + 4-methylthio-2-oxobutanoate  (intracellular)
   Genes: ECSE_4347
   KEGG R00648

33. L-Cystine L-Cysteine-lyase (deaminating) (MNXR1351_i), EC 4.4.1.1, 4.4.1.8
   H2O + L-cystine zwitterion <-> NH4(+) + pyruvate + 3-disulfanyl-L-alanine zwitterion  (intracellular)
   Genes: ECSE_1743 or ECSE_3292
   KEGG R02408

34. D-cysteine sulfide-lyase (deaminating; pyruvate-forming) (MNXR33930_i), EC 4.4.1.15
   H2O + D-cysteine zwitterion <-> H(+) + NH4(+) + pyruvate + hydrogen sulfide  (intracellular)
   Genes: ECSE_2150 or MetaCyc_GHUU_2184_MONOMER
   KEGG R01874

35. L-Cysteine hydrogen-sulfide-lyase (deaminating; pyruvate-forming) (MNXR32753_i), EC 4.1.99.1, 4.4.1.1, 4.4.1.8
   H2O + L-cysteine zwitterion <-> H(+) + NH4(+) + pyruvate + hydrogen sulfide  (intracellular)
   Genes: ECSE_1743 or ECSE_3292
   KEGG R00782

36. O-acetyl-L-homoserine:hydrogen sulfide S-(3-amino-3-carboxypropyl)transferase (MNXR30666_i), EC 2.5.1.49, 4.2.99.10, 4.2.99.8
   O-acetyl-L-homoserine zwitterion + hydrogen sulfide <-> homocysteine zwitterion + acetate  (intracellular)
   Genes: ECSE_4233
   KEGG R01287

37. O3-Acetyl-L-serine acetate-lyase (adding hydrogen sulfide) (MNXR1354_i), EC 2.5.1.47, 2.5.1.48
   H(+) + S-sulfo-L-cysteine + acetate <-> trioxidosulfanidosulfate(1-) + O-acetyl-L-serine zwitterion  (intracellular)
   Genes: ECSE_2711 or MetaCyc_GHUU_2752_MONOMER or MetaCyc_GHUU_2758_MONOMER
   KEGG R03132

38. O-Acetyl-L-homoserine succinate-lyase (adding cysteine) (MNXR3488_i), EC 2.5.1.48, 2.5.1.49, 4.2.99.9
   H(+) + acetate + L-cystathionine dizwitterion <-> L-cysteine zwitterion + O-acetyl-L-homoserine zwitterion  (intracellular)
   Genes: ECSE_4233 or MetaCyc_GHUU_4315_MONOMER
   KEGG R03217

39. O-Succinyl-L-homoserine succinate-lyase (adding cysteine) (MNXR4843_i), EC 2.5.1.48, 4.2.99.9
   H(+) + succinate(2-) + L-cystathionine dizwitterion <-> L-cysteine zwitterion + O-succinyl-L-homoserinate(1-)  (intracellular)
   Genes: ECSE_4233 or MetaCyc_GHUU_4315_MONOMER
   KEGG R03260

40. L-cystathionine cysteine-lyase (deaminating; 2-oxobutanoate-forming) (MNXR1358_i), EC 4.4.1.1
   H2O + L-cystathionine dizwitterion <-> NH4(+) + 2-oxobutanoate + L-cysteine zwitterion  (intracellular)
   Genes: MetaCyc_GHUU_2752_MONOMER
   KEGG R01001

41. O-Succinyl-L-homoserine succinate-lyase (deaminating; 2-oxobutanoate-forming) (MNXR4845_i), EC 2.5.1.48, 4.2.99.9
   H(+) + H2O + O-succinyl-L-homoserinate(1-) <-> 2 H(+) + NH4(+) + 2-oxobutanoate + succinate(2-)  (intracellular)
   Genes: ECSE_4233 or MetaCyc_GHUU_4315_MONOMER
   KEGG R00999